One subsystem of Gut microbiome atlas model msp_0031, a genome-scale metabolic model of Bacteroides stercoris (metagenomic species pangenome msp_0031): 13 reactions.
The model file names no subsystems; reactions are grouped by the subsystem or pathway that their identifiers have in BiGG, VMH, KEGG or MetaCyc, so a group may be only a fragment of its pathway.

1. Propinol adenylate:CoA ligase (AMP-forming), EC 6.2.1.1, 6.2.1.17
   CoA + Propionyladenylate -> AMP + Propionyl-CoA  (cytosol)

2. acetyl-CoA:phosphate acetyltransferase, EC 2.3.1.8
   Phosphate + H+ + Propionyl-CoA <-> CoA + Propionyl phosphate  (cytosol)

3. ATP:acetate phosphotransferase, EC 2.7.2.1, 2.7.2.15
   ADP + Propionyl phosphate -> ATP + H+ + Propionate  (cytosol)

4. Acetyl-CoA:propanoate CoA-transferase, EC 2.8.3.1
   Propionate + Lactoyl-CoA <-> Propionyl-CoA + L-Lactate  (cytosol)

5. Propanoyl-CoA:(acceptor) 2,3-oxidoreductase, EC 1.3.99.3
   Propionyl-CoA + Electron-transferring flavoprotein <-> Acrylyl-CoA + Reduced electron-transferring flavoprotein  (cytosol)

6. 2-oxobutanoate:ferredoxin 2-oxidoreductase (CoA-propanoylating), EC 1.2.7.1, 1.2.7.2
   CoA + 2-Oxobutyrate + 2 Oxidizedferredoxin <-> CO2 + 2 H+ + Propionyl-CoA + 2 Reducedferredoxin  (cytosol)

7. 2-Hydroxybutyrate:NAD+ oxidoreductase, EC 1.1.1.27
   NADH + H+ + 2-Oxobutyrate -> NAD + 2-Hydroxybutyrate  (cytosol)

8. Glycerone-phosphate phospho-lyase, EC 4.2.3.3
   Glycerone-phosphate -> Phosphate + H+ + 2-Oxopropanal  (cytosol)

9. Propanoate:CoA ligase (AMP-forming), EC 6.2.1.1, 6.2.1.17
   PPi + Propionyladenylate -> ATP + H+ + Propionate  (cytosol)

10. Acetoacetyl-CoA:acetate CoA-transferase, EC 2.8.3.8
   Acetate + Acetoacetyl-CoA <-> Acetyl-CoA + Acetoacetate  (cytosol)

11. Propane-1,2-diol:NAD+ oxidoreductase, EC 1.1.1.77
   NADH + H+ + L-Lactaldehyde -> NAD + 1,2-Propanediol  (cytosol)

12. Propane-1,3-diol:NAD+ 1-oxidoreductase, EC 1.1.1.202
   NADH + H+ + Propanal -> NAD + Optal  (cytosol)

13. Acetyl-CoA:formate C-acetyltransferase, EC 2.3.1.54
   CoA + 2-Oxobutyrate -> Formate + Propionyl-CoA  (cytosol)

Subsystem: Propanoate metabolism